m9-EX_glc_e:7.44Context_Model (extrevaro/e-merlin): Alternate Carbon and Nitrogen source, Ectoine Metabolism
Organism: Pseudomonas putida KT2440
4 reactions and 6 genes.
The model file names no subsystems; reactions are grouped by the subsystem or pathway that their identifiers have in BiGG, VMH, KEGG or MetaCyc, so a group may be only a fragment of its pathway.

1. Ectoine hydrolase
   L Ectoine + H2O => N alpha AcetylL 2 4 diaminobutyrate  (cytosol)
   Genes: PP_4432

2. N acetyl diamonbutyric acid acylase
   N alpha AcetylL 2 4 diaminobutyrate + H2O => L-2,4-Diaminobutanoate + Acetate + H+  (cytosol)
   Genes: PP_4423

3. DABA aminotransferase
   L-2,4-Diaminobutanoate + 2-Oxoglutarate + H+ <=> L-Aspartate 4-semialdehyde + L-Glutamate  (cytosol)
   Genes: PP_2800 or PP_4223 or PP_4421

4. L aspartate semialdehyde dehydrogenase  NADP
   L-Aspartate 4-semialdehyde + H2O + NADP+ => L-Aspartate + 2 H+ + NADPH  (cytosol)
   Genes: PP_4422

Genes: PP_4422, PP_4432, PP_4423, PP_2800, PP_4223, PP_4421